Nicotinate and nicotinamide metabolism in Lysobacter capsici
Subsystem of KBase model GCF_001442785.1, a genome-scale metabolic model of Lysobacter capsici. It holds 11 reactions and 10 genes.
The model file names no subsystems; reactions are grouped by the subsystem or pathway that their identifiers have in BiGG, VMH, KEGG or MetaCyc, so a group may be only a fragment of its pathway.

1. Nicotinamide ribonucleotide phosphohydrolase, EC 3.1.3.5
   H2O + Nicotinamide ribonucleotide => Phosphate + N-Ribosylnicotinamide  (cytosol)
   Genes: LC55x_RS12605

2. nicotinamide-D-ribonucleotide:diphosphate phospho-alpha-D-ribosyltransferase, EC 2.4.2.12
   PPi + Nicotinamide ribonucleotide <=> PRPP + Nicotinamide  (cytosol)
   Genes: LC55x_RS16935

3. Nicotinate-nucleotide:pyrophosphate phosphoribosyltransferase (carboxylating), EC 2.4.2.19
   H+ + PRPP + Quinolinate => CO2 + PPi + Nicotinate ribonucleotide  (cytosol)
   Genes: LC55x_RS07180

4. Nicotinate D-ribonucleotide phosphohydrolase, EC 3.1.3.5
   H2O + Nicotinate ribonucleotide => Phosphate + Nicotinate D-ribonucleoside  (cytosol)
   Genes: LC55x_RS12605

5. ATP:nicotinamide-nucleotide adenylyltransferase, EC 2.7.7.1, 2.7.7.18
   ATP + Nicotinate ribonucleotide <=> PPi + Deamido-NAD  (cytosol)
   Genes: LC55x_RS08070

6. Deamido-NAD+:L-glutamine amido-ligase (AMP-forming), EC 6.3.5.1
   H2O + ATP + L-Glutamine + Deamido-NAD => NAD + PPi + AMP + L-Glutamate + 2 H+  (cytosol)
   Genes: LC55x_RS18910

7. deamido-NAD+:ammonia ligase (AMP-forming), EC 6.3.1.5, 6.3.5.1
   ATP + NH3 + Deamido-NAD => NAD + PPi + AMP + 2 H+  (cytosol)
   Genes: LC55x_RS18910

8. Nicotinate D-ribonucleotide:diphosphate phosphoribosyltransferase, EC 2.4.2.11
   PRPP + Niacin => PPi + Nicotinate ribonucleotide  (cytosol)

9. ATP:nicotinamide-nucleotide adenylyltransferase, EC 2.7.7.1, 2.7.7.18
   ATP + Nicotinamide ribonucleotide <=> NAD + PPi  (cytosol)
   Genes: LC55x_RS16930

10. NADPH:NAD+ oxidoreductase (B-specific), EC 1.6.1.1, 1.6.1.2, 1.6.1.3
   NAD + NADPH <=> NADH + NADP  (cytosol)
   Genes: (LC55x_RS18005 and LC55x_RS18030) or LC55x_RS18000

11. ATP:NAD+ 2'-phosphotransferase, EC 2.7.1.23
   ATP + NAD <=> NADP + ADP + H+  (cytosol)
   Genes: LC55x_RS12620